inosine-5'-phosphate biosynthesis II in Pseudocoprococcus catus
Subsystem of Generated by homology with MetaCyc database (JunGeng/Microbiota-D3), a genome-scale metabolic model of Pseudocoprococcus catus. It holds 3 reactions and 4 genes.

reaction | equation | compartment | EC | gene rule | PMID
AIRCARBOXY-RXN: phosphoribosylaminoimidazole carboxylase | 5-amino-1-(5-phospho-D-ribosyl)imidazole-4-carboxylate + 2 H+ ⇌ 5-amino-1-(5-phospho-beta-D-ribosyl)imidazole + CO2 | system | 4.1.1.21 | WP_015515041.1 or WP_117527730.1 | -
SAICARSYN-RXN: phosphoribosylaminoimidazole-succinocarboxamide synthase;phosphoribosylamidoimidazole-succinocarboxamide synthetase | ATP + L-aspartate + 5-amino-1-(5-phospho-D-ribosyl)imidazole-4-carboxylate → ADP + 5'-phosphoribosyl-4-(N-succinocarboxamide)-5-aminoimidazole + H+ + phosphate | system | 6.3.2.6 | WP_015512867.1 | -
AICARSYN-RXN: adenylosuccinate lyase;SAICAR lyase;5'-phosphoribosyl-4-(N-succinocarboxamide)-5-aminoimidazole lyase | 5'-phosphoribosyl-4-(N-succinocarboxamide)-5-aminoimidazole ⇌ 5-amino-1-(5-phospho-D-ribosyl)imidazole-4-carboxamide + fumarate | system | 4.3.2.2 | WP_117526866.1 | -